Glycine, serine, alanine, and threonine metabolism in Bacillus atrophaeus UCMB 5137
Subsystem of AGORA2 Bacillus atrophaeus UCMB 5137, a genome-scale metabolic model of Bacillus atrophaeus UCMB 5137, version 2.01. It holds 26 reactions and 50 genes.

reaction | equation | compartment | EC | gene rule | PMID
ALSAR: O3-Acetyl-L-serine acetate-lyase (adding 3,4-dihydroxypyridin-1-yl) | 3,4-Dihydroxypyridine + O-Acetyl-L-serine <-> 3-(3,4-Dihydroxypyridin-1-yl)-L-alanine + Acetate + 2 proton | cytosol | - | D068_RS17115 | -
ASPKi: aspartate kinase, irreversible | L-aspartate + ATP -> 4-Phospho-L-aspartate + ADP | cytosol | - | (D068_RS06605 or D068_RS11650 or D068_RS13400 or WP_010789706.1) or (D068_RS03770 or WP_010788220.1) | -
ASAD: aspartate-semialdehyde dehydrogenase | L-Aspartate 4-semialdehyde + Nicotinamide adenine dinucleotide phosphate + hydrogenphosphate <-> 4-Phospho-L-aspartate + proton + Nicotinamide adenine dinucleotide phosphate - reduced | cytosol | 1.2.1.11 | (D068_RS06600 or WP_010788639.1) or (WP_010788639.1 or D068_RS06600) | -
CHOLD: choline dehydrogenase | Choline + Nicotinamide adenine dinucleotide -> betaine aldehyde + proton + Nicotinamide adenine dinucleotide - reduced | cytosol | 1.1.1.-, 1.1.1.1 | D068_RS07870 or WP_010787967.1 or WP_010788145.1 or WP_010788875.1 or D068_RS01865 or gbsB | -
BETALDHx: betaine-aldehyde dehydrogenase | betaine aldehyde + Water + Nicotinamide adenine dinucleotide -> glycine betaine + 2 proton + Nicotinamide adenine dinucleotide - reduced | cytosol | 1.2.1.8 | D068_RS14265 | -
BETALDHy: betaine-aldehyde dehydrogenase | betaine aldehyde + Water + Nicotinamide adenine dinucleotide phosphate -> glycine betaine + 2 proton + Nicotinamide adenine dinucleotide phosphate - reduced | cytosol | 1.2.1.8 | D068_RS14265 | -
HSDx: homoserine dehydrogenase (NADH) | L-homoserine + Nicotinamide adenine dinucleotide <-> L-Aspartate 4-semialdehyde + proton + Nicotinamide adenine dinucleotide - reduced | cytosol | 1.1.1.3 | (AAHT65_RS01935 or D068_RS14910) or (D068_RS14910 or AAHT65_RS01935) | -
HSDy: homoserine dehydrogenase (NADPH) | L-homoserine + Nicotinamide adenine dinucleotide phosphate <-> L-Aspartate 4-semialdehyde + proton + Nicotinamide adenine dinucleotide phosphate - reduced | cytosol | 1.1.1.3 | (AAHT65_RS01935 or D068_RS14910) or (D068_RS14910 or AAHT65_RS01935) | -
HSK: homoserine kinase | ATP + L-homoserine -> ADP + proton + O-phosphonato-L-homoserine(2-) | cytosol | 2.7.1.39 | WP_010787846.1 or D068_RS01325 or WP_010789828.1 or D068_RS14900 | -
THRS: Threonine Synthase | Water + O-phosphonato-L-homoserine(2-) -> hydrogenphosphate + L-threonine | cytosol | 4.2.3.1 | D068_RS14905 or thrC | -
THRD: L-threonine dehydrogenase | Nicotinamide adenine dinucleotide + L-threonine -> L-2-amino-3-oxobutanoic acid + proton + Nicotinamide adenine dinucleotide - reduced | cytosol | 1.1.1.103 | (WP_010788654.1 or D068_RS06710) or (WP_010788654.1 or D068_RS06710) | -
GLYAT: glycine C-acetyltransferase | Acetyl-CoA + Glycine <-> L-2-amino-3-oxobutanoic acid + Coenzyme A | cytosol | 2.3.1.29 | D068_RS06715 | -
THRD_L: L-Threonine Deaminase | L-threonine -> 2-Oxobutanoate + Ammonium | cytosol | 4.3.1.19 | D068_RS08475 or ilvA | -
PGCDr: 3-Phospho-D-glycerateNAD+ 2-oxidoreductase | 3-Phospho-D-glycerate + Nicotinamide adenine dinucleotide <-> 3-phosphonatooxypyruvate(3-) + proton + Nicotinamide adenine dinucleotide - reduced | cytosol | 1.1.1.95 | D068_RS09115 or WP_004429705.1 | -
PSERT: Phosphoserine Transaminase | 3-phosphonatooxypyruvate(3-) + L-glutamate -> 2-Oxoglutarate + O-Phospho-L-serine | cytosol | 2.6.1.52 | D068_RS03220 | -
PSP_L: Phosphoserine Phosphatase (L-Serine) | Water + O-Phospho-L-serine -> hydrogenphosphate + L-serine | cytosol | 3.1.3.3 | D068_RS12145 or rsbX | -
CYSTS2: L-Serine hydro-lyase (adding homocysteine) | Hydrogen sulfide + L-serine -> L-cysteine + Water | cytosol | - | D068_RS14050 | -
GHMT2: glycine hydroxymethyltransferase | L-serine + 5,6,7,8-Tetrahydrofolate -> Glycine + Water + 5,10-Methylenetetrahydrofolate | cytosol | - | D068_RS17280 or glyA | -
GCCa: glycine-cleavage complex | Glycine + proton + Lipoylprotein -> S-Aminomethyldihydrolipoylprotein + Carbon dioxide | cytosol | 1.4.4.2 | D068_RS09890 or D068_RS09895 | -
GCCb: glycine cleavage complex | S-Aminomethyldihydrolipoylprotein + 5,6,7,8-Tetrahydrofolate -> Dihydrolipolprotein + 5,10-Methylenetetrahydrofolate + Ammonium | cytosol | 2.1.2.10 | ((D068_RS07145 or D068_RS15220) and D068_RS09900) or (WP_010787836.1 or D068_RS01255) | -
GCCc: glycine-cleavage complex | Dihydrolipolprotein + Nicotinamide adenine dinucleotide -> proton + Lipoylprotein + Nicotinamide adenine dinucleotide - reduced | cytosol | 1.8.1.4 | ((D068_RS15220 or D068_RS07145) and unknown gene) or (D068_RS09890 and (D068_RS15220 or D068_RS07145) and D068_RS09895) | -
SPTc: serine-pyruvate aminotransferase | Pyruvate + L-serine <-> L-alanine + 3-hydroxypyruvate | cytosol | 2.6.1.51 | D068_RS15090 and D068_RS15090 | -
GLYD: glycerate dehydrogenase | proton + 3-hydroxypyruvate + Nicotinamide adenine dinucleotide - reduced <-> D-glycerate + Nicotinamide adenine dinucleotide | cytosol | 1.1.1.29 | (WP_010788891.1 or D068_RS16125 or D068_RS07955) or D068_RS16125 or (D068_RS16125 or D068_RS07955 or WP_010788891.1) | -
GLYDy: Glycerate dehydrogenase (NADP) | proton + 3-hydroxypyruvate + Nicotinamide adenine dinucleotide phosphate - reduced <-> D-glycerate + Nicotinamide adenine dinucleotide phosphate | cytosol | 1.1.1.79, 1.1.1.81 | (WP_010788891.1 or D068_RS16125 or D068_RS07955) or (WP_010788891.1 or D068_RS07955 or D068_RS16125) | -
PSP_D: phosphoserine phosphatase (d_Serine) | Water + D-O-Phosphoserine -> hydrogenphosphate + D-serine | cytosol | 3.1.3.3 | D068_RS12145 | -
SERD_D: d_Serine deaminase | D-serine -> Ammonium + Pyruvate | cytosol | 4.3.1.18 | WP_010789139.1 or D068_RS09500 | -

Genes: D068_RS17115, D068_RS06600, WP_010788639.1, D068_RS06605, D068_RS11650, D068_RS13400, WP_010789706.1, D068_RS03770, WP_010788220.1, D068_RS14265, D068_RS07870, WP_010787967.1, WP_010788145.1, WP_010788875.1, D068_RS01865, gbsB, D068_RS14050, D068_RS09890, D068_RS09895, D068_RS07145, D068_RS15220, D068_RS09900, WP_010787836.1, D068_RS01255, D068_RS17280, glyA, D068_RS06715, WP_010788891.1, D068_RS16125, D068_RS07955, AAHT65_RS01935, D068_RS14910, WP_010787846.1, D068_RS01325, WP_010789828.1, D068_RS14900, D068_RS09115, WP_004429705.1, D068_RS03220, D068_RS12145, rsbX, WP_010789139.1, D068_RS09500, D068_RS15090, WP_010788654.1, D068_RS06710, D068_RS08475, ilvA, D068_RS14905, thrC